AGORA2 Helicobacter pylori Hp H 9: genome-scale metabolic model of Helicobacter pylori Hp H 9 (version 2.01)
AGORA2 reconstructs the metabolism of human-associated microbes: drafts from KBase/ModelSEED refined with the DEMETER pipeline (Heinken et al. 2023, PMID 36658342).

The model has 1279 reactions, 1324 metabolites and 620 genes. Metabolites by compartment: cytoplasm 1100, extracellular 112, periplasm 112.
Reactions are grouped by the subsystem they have in other AGORA2 strains.

Subsystems (reactions, genes):
- Transport, periplasmatic: 214, 0
- Glycerophospholipid metabolism: 142, 31
- Exchange/demand reaction: 126, 106
- Fatty acid synthesis: 99, 6
- Nucleotide interconversion: 52, 28
- Cell wall biosynthesis: 35, 26
- Lipopolysaccharide biosynthesis: 31, 20
- Folate metabolism: 25, 20
- Arginine and proline metabolism: 24, 32
- Glycolysis/gluconeogenesis: 21, 20
- Pentose phosphate pathway: 20, 18
- Ubiquinone and other terpenoid-quinone biosynthesis: 19, 8
- Peptide metabolism: 18, 3
- Xenobiotics metabolism: 18, 9
- Valine, leucine, and isoleucine metabolism: 15, 8
- Citric acid cycle: 15, 15
- Glycine, serine, alanine, and threonine metabolism: 15, 16
- NAD metabolism: 15, 12
- Terpenoid backbone biosynthesis: 14, 9
- Lysine metabolism: 13, 17
- Tryptophan metabolism: 13, 21
- Methionine and cysteine metabolism: 13, 12
- Flavonoid, isoflavonoid, and polyphenol metabolism: 13, 8
- Vitamin B6 metabolism: 12, 13
- CoA synthesis: 11, 10
- Purine synthesis: 11, 6
- Miscellaneous: 11, 17
- Vitamin B2 metabolism: 11, 13
- Purine catabolism: 10, 11
- Vitamin B12 metabolism: 10, 1
- Alanine and aspartate metabolism: 10, 10
- Phenylalanine metabolism: 10, 12
- Pyrimidine synthesis: 9, 12
- Fructose and mannose metabolism: 9, 12
- Glutathione metabolism: 8, 6
- Fatty acid oxidation: 8, 5
- Aminosugar metabolism: 8, 11
- Biotin metabolism: 8, 8
- Heme synthesis: 8, 8
- Pyrimidine catabolism: 7, 6
- Pyruvate metabolism: 7, 13
- Glutamate metabolism: 7, 8
- Thiamine metabolism: 7, 14
- Tyrosine metabolism: 6, 6
- Propanoate metabolism: 6, 8
- Pentose and glucuronate interconversions: 6, 7
- Respiration: 6, 6
- Sulfur metabolism: 5, 7
- Urea cycle: 5, 7
- Nucleotide sugar metabolism: 4, 2
- Phenylpropanoid biosynthesis: 4, 2
- Drug metabolism: 4, 1
- Galactose metabolism: 4, 8
- O-glycan degradation: 4, 1
- Unassigned: 4, 3
- Beta-alanine metabolism: 3, 4
- N-glycan degradation: 3, 3
- Bile acid metabolism: 3, 1
- Tetrahydrobiopterin metabolism: 3, 3
- Cholesterol metabolism: 3, 2
- Methane metabolism: 3, 2
- Inositol phosphate metabolism: 3, 4
- ROS detoxification: 3, 8
- Ascorbate and aldarate metabolism: 2, 3
- Zeatin biosynthesis: 2, 2
- Aminobenzoate degradation: 2, 2
- Nucleotide salvage pathway: 2, 3
- Atrazine degradation: 2, 2
- Oxidative phosphorylation: 2, 3
- Squalene and cholesterol synthesis: 2, 3
- tRNA Charging: 2, 3
- Glyoxylate and dicarboxylate metabolism: 2, 1
- Selenoamino acid metabolism: 2, 2
- Histidine metabolism: 2, 3
- Taurine and hypotaurine metabolism: 2, 4
- Limonene and pinene degradation: 2, 2
- Vitamin A metabolism: 2, 2
- Benzoate degradation: 1, 1
- Butanoate metabolism: 1, 2
- Carbon fixation pathways in prokaryotes: 1, 2
- Plant polysaccharide degradation: 1, 1
- Transport, extracellular: 1, 0
- C5-branched dibasic acid metabolism: 1, 2
- Geraniol degradation: 1, 2
- Sphingolipid metabolism: 1, 2
- Histone phosphorylation: 1, 2
- Naphthalene degradation: 1, 1
- Cyanoamino acid metabolism: 1, 2
- Starch and sucrose metabolism: 1, 1
- Isoquinoline alkaloid biosynthesis: 1, 1
- Others: 1, 2
- CoA catabolism: 1, 2
- Bile acid synthesis: 1, 1
- Reactions with no subsystem: 1, 0